A KEGG organism pathway
Organism: Hwangdonia lutea (Prokaryotes > Bacteria > Bacteroidota > Hwangdonia)
Derived from the reference map by orthology, which does not show that the pathway is active here.
Only part of this genome's gene assignments is listed here. (part 2 of 2)

Further reactions:
- D-Glyceraldehyde 3-phosphate + Pyruvate <=> 1-Deoxy-D-xylulose 5-phosphate. Pyruvate + D-Glyceraldehyde 3-phosphate <=> 1-Deoxy-D-xylulose 5-phosphate + CO2 (R05636, EC 2.2.1.7). Catalysed by 1-deoxy-D-xylulose-5-phosphate synthase: dxs (RNZ46_08350).
- Uroporphyrinogen III <=> Precorrin 2. 2 S-Adenosyl-L-methionine + Uroporphyrinogen III <=> 2 S-Adenosyl-L-homocysteine + Precorrin 2 (R03194, EC 2.1.1.107). Catalysed by uroporphyrin-III C-methyltransferase: cobA (RNZ46_04345).
- Indoleglycerol phosphate <=> Indole. Indoleglycerol phosphate <=> Indole + D-Glyceraldehyde 3-phosphate (R02340, EC 4.2.1.20). Catalysed by tryptophan synthase alpha chain: trpA; tryptophan synthase beta chain: trpB.
- L-Methionine <=> S-Adenosyl-L-methionine. Orthophosphate + Diphosphate + S-Adenosyl-L-methionine <=> ATP + L-Methionine + H2O (R00177, EC 2.5.1.6). Catalysed by S-adenosylmethionine synthetase: metK (RNZ46_09325).
- 2-Dehydro-3-deoxy-D-arabino-heptonate 7-phosphate <=> 3-Dehydroquinate. 2-Dehydro-3-deoxy-D-arabino-heptonate 7-phosphate <=> 3-Dehydroquinate + Orthophosphate (R03083, EC 4.2.3.4). Catalysed by 3-dehydroquinate synthase: aroB (RNZ46_15270).
- 3-Dehydroquinate <=> 3-Dehydroshikimate. 3-Dehydroquinate <=> 3-Dehydroshikimate + H2O (R03084, EC 4.2.1.10). Catalysed by 3-dehydroquinate dehydratase II: aroQ (RNZ46_01845).
- 5-O-(1-Carboxyvinyl)-3-phosphoshikimate <=> Chorismate. 5-O-(1-Carboxyvinyl)-3-phosphoshikimate <=> Chorismate + Orthophosphate (R01714, EC 4.2.3.5). Catalysed by chorismate synthase: aroC (RNZ46_15960).
- (R)-5-Diphosphomevalonate <=> Isopentenyl diphosphate. ATP + (R)-5-Diphosphomevalonate <=> ADP + Orthophosphate + Isopentenyl diphosphate + CO2 (R01121, EC 4.1.1.33). Catalysed by diphosphomevalonate decarboxylase: mvaD (RNZ46_04530).
- (S)-Malate <=> Oxaloacetate. (S)-Malate + NAD+ <=> Oxaloacetate + NADH + H+ (R00342, EC 1.1.1.37). Catalysed by malate dehydrogenase: mdh (RNZ46_13215).
- Amylose <=> Starch (R02110, EC 2.4.1.18). Catalysed by 1,4-alpha-glucan branching enzyme: glgB (RNZ46_06900).
- L-Serine <=> O-Acetyl-L-serine. L-Serine + Acetyl-CoA <=> O-Acetyl-L-serine + CoA (R00586, EC 2.3.1.30). Catalysed by serine O-acetyltransferase: epsC (RNZ46_04330).
- L-Glutamine <=> Carbamoyl phosphate. 2 ATP + L-Glutamine + HCO3- + H2O <=> 2 ADP + Orthophosphate + L-Glutamate + Carbamoyl phosphate (R00575, EC 6.3.5.5). Catalysed by carbamoyl-phosphate synthase large subunit: carB (RNZ46_03245); carbamoyl-phosphate synthase small subunit: carA (RNZ46_09650).
- N-(L-Arginino)succinate <=> L-Arginine. N-(L-Arginino)succinate <=> Fumarate + L-Arginine (R01086, EC 4.3.2.1). Catalysed by argininosuccinate lyase: argH (RNZ46_09425).
- 3-Methyl-2-oxobutanoic acid <=> 2-Dehydropantoate. 5,10-Methylenetetrahydrofolate + 3-Methyl-2-oxobutanoic acid + H2O <=> Tetrahydrofolate + 2-Dehydropantoate (R01226, EC 2.1.2.11). Catalysed by 3-methyl-2-oxobutanoate hydroxymethyltransferase: panB (RNZ46_00475).
- (R)-Pantoate + beta-Alanine <=> Pantothenate. ATP + (R)-Pantoate + beta-Alanine <=> AMP + Diphosphate + Pantothenate (R02473, EC 6.3.2.1). Catalysed by pantoate--beta-alanine ligase: panC (RNZ46_05475).
- delta-Carotene <=> alpha-Carotene (R06962, EC 5.5.1.19). Catalysed by lycopene beta-cyclase: RNZ46_01255.
- Phenylpyruvate <=> L-Phenylalanine. L-Phenylalanine + 2-Oxoglutarate <=> Phenylpyruvate + L-Glutamate (R00694, EC 2.6.1.1, 2.6.1.9). Catalysed by aspartate aminotransferase: RNZ46_09965; histidinol-phosphate aminotransferase: hisC.
- Acyl-carrier protein + Malonyl-CoA <=> Malonyl-[acyl-carrier protein]. Malonyl-CoA + Acyl-carrier protein <=> CoA + Malonyl-[acyl-carrier protein] (R01626, EC 2.3.1.39). Catalysed by [acyl-carrier-protein] S-malonyltransferase: fabD (RNZ46_09135).
- Acetyl-CoA <=> Malonyl-CoA. ATP + Acetyl-CoA + HCO3- <=> ADP + Orthophosphate + Malonyl-CoA (R00742, EC 6.4.1.2). Catalysed by acetyl-CoA carboxylase, biotin carboxylase subunit: accC (RNZ46_06810), accC (RNZ46_16715); acetyl-CoA carboxylase carboxyl transferase subunit beta: accD (RNZ46_09915); acetyl-CoA carboxylase biotin carboxyl carrier protein: accB (RNZ46_06815).
- Acetate <=> Acetyl-CoA. ATP + Acetate + CoA <=> AMP + Diphosphate + Acetyl-CoA (R00235, EC 6.2.1.1). Catalysed by acetyl-CoA synthetase: acs (RNZ46_11945).
- Propanoyl-CoA + Acetyl-CoA <=> 2-Methylacetoacetyl-CoA. Propanoyl-CoA + Acetyl-CoA <=> CoA + 2-Methylacetoacetyl-CoA (R00927, EC 2.3.1.16). Catalysed by acetyl-CoA acyltransferase: RNZ46_10560.
- cis-beta-D-Glucosyl-2-hydroxycinnamate <=> cis-2-Hydroxycinnamate. cis-beta-D-Glucosyl-2-hydroxycinnamate + H2O <=> cis-2-Hydroxycinnamate + D-Glucose (R04998, EC 3.2.1.21). Catalysed by beta-glucosidase: bglX (RNZ46_06645), RNZ46_07930.
- Malonyl-CoA <=> Dodecanoyl-[acyl-carrier protein]. Malonyl-CoA + Acetyl-CoA <=> Dodecanoyl-[acyl-carrier protein] (R11671). Catalysed by 3-oxoacyl-[acyl-carrier protein] reductase: RNZ46_10185; [acyl-carrier-protein] S-malonyltransferase: fabD.
- L-Aspartate <=> Oxaloacetate. L-Aspartate + 2-Oxoglutarate <=> Oxaloacetate + L-Glutamate (R00355, EC 2.6.1.1). Catalysed by aspartate aminotransferase: RNZ46_09965.
- Oxaloacetate <=> Phosphoenolpyruvate. ATP + Oxaloacetate <=> ADP + Phosphoenolpyruvate + CO2 (R00341, EC 4.1.1.49). Catalysed by phosphoenolpyruvate carboxykinase (ATP): pckA (RNZ46_00160), pckA (RNZ46_07810).
- Pyruvate <=> Phosphoenolpyruvate. ATP + Pyruvate <=> ADP + Phosphoenolpyruvate (R00200, EC 2.7.1.40). Catalysed by pyruvate kinase: pyk (RNZ46_05965).
- Pyruvate <=> Acetyl-CoA. Pyruvate + CoA + NAD+ <=> Acetyl-CoA + CO2 + NADH + H+ (R00209, EC 1.2.1.104). Catalysed by pyruvate dehydrogenase E1 component subunit alpha: pdhA (RNZ46_03960); pyruvate dehydrogenase E1 component subunit beta: RNZ46_09200; dihydrolipoyl dehydrogenase: lpdA; pyruvate dehydrogenase E2 component (dihydrolipoyllysine-residue acetyltransferase): RNZ46_03955.
- L-Tyrosine <=> 3-(4-Hydroxyphenyl)pyruvate. L-Tyrosine + 2-Oxoglutarate <=> 3-(4-Hydroxyphenyl)pyruvate + L-Glutamate (R00734, EC 2.6.1.1, 2.6.1.9). Catalysed by aspartate aminotransferase: RNZ46_09965; histidinol-phosphate aminotransferase: hisC.
- all-trans-Neurosporene <=> beta-Zeacarotene (R04801, EC 5.5.1.19). Catalysed by lycopene beta-cyclase: RNZ46_01255.
- Dimethylallyl diphosphate <=> tRNA containing 6-isopentenyladenosine. Dimethylallyl diphosphate + tRNA adenine <=> Diphosphate + tRNA containing 6-isopentenyladenosine (R01122, EC 2.5.1.75). Catalysed by tRNA dimethylallyltransferase: miaA (RNZ46_02050).
- 2-Oxoglutarate <=> Succinyl-CoA. 2-Oxoglutarate + CoA + NAD+ <=> Succinyl-CoA + CO2 + NADH + H+ (R08549, EC 1.2.1.105). Catalysed by dihydrolipoyl dehydrogenase: lpdA; 2-oxoglutarate dehydrogenase E2 component (dihydrolipoamide succinyltransferase): odhB (RNZ46_08485).
- L-Glutamate <=> 2-Oxoglutarate. 2 L-Glutamate + NADP+ <=> L-Glutamine + 2-Oxoglutarate + NADPH + H+ (R00114, EC 1.4.1.13). Catalysed by glutamate synthase (NADPH) large chain: gltB (RNZ46_08165).
- L-Glutamate <=> L-Glutamyl 5-phosphate. ATP + L-Glutamate <=> ADP + L-Glutamyl 5-phosphate (R00239, EC 2.7.2.11). Catalysed by glutamate 5-kinase: proB (RNZ46_11520).
- N-Acetyl-L-glutamate <=> N-Acetyl-L-glutamate 5-phosphate. ATP + N-Acetyl-L-glutamate <=> ADP + N-Acetyl-L-glutamate 5-phosphate (R02649, EC 2.7.2.8). Catalysed by acetylglutamate kinase: argB (RNZ46_09415).
- Uroporphyrinogen I <=> Coproporphyrinogen I. Uroporphyrinogen I <=> Coproporphyrinogen I + 4 CO2 (R04972, EC 4.1.1.37). Catalysed by uroporphyrinogen decarboxylase: hemE.
- Heme <=> Heme O. Heme + H2O + trans,trans-Farnesyl diphosphate <=> Heme O + Diphosphate (R07411, EC 2.5.1.141). Catalysed by heme o synthase: cyoE (RNZ46_08800).
- L-Serine <=> Pyruvate. L-Serine <=> Pyruvate + Ammonia (R00220, EC 4.3.1.19). Catalysed by threonine dehydratase: ilvA (RNZ46_09350).
- L-Serine <=> O-Phospho-L-serine. O-Phospho-L-serine + H2O <=> L-Serine + Orthophosphate (R00582, EC 3.1.3.3). Catalysed by phosphoserine phosphatase: serB (RNZ46_16000).
- O-Phospho-L-serine <=> 3-Phosphonooxypyruvate. O-Phospho-L-serine + 2-Oxoglutarate <=> 3-Phosphonooxypyruvate + L-Glutamate (R04173, EC 2.6.1.52). Catalysed by phosphoserine aminotransferase: serC (RNZ46_02135).
- 2-(2'-Methylthio)ethylmalic acid <=> 3-(2'-Methylthio)ethylmalic acid (R08620, EC 4.2.1.170). Catalysed by 3-isopropylmalate/(R)-2-methylmalate dehydratase large subunit: leuC.
- 2-Phospho-D-glycerate <=> Phosphoenolpyruvate. 2-Phospho-D-glycerate <=> Phosphoenolpyruvate + H2O (R00658, EC 4.2.1.11). Catalysed by enolase 1/2/3: eno (RNZ46_09655).
- 2-Phospho-D-glycerate <=> 3-Phospho-D-glycerate (R01518, EC 5.4.2.12). Catalysed by 2,3-bisphosphoglycerate-independent phosphoglycerate mutase: gpmI (RNZ46_10110).
- Ammonia <=> L-Glutamine. L-Glutamine + H2O <=> L-Glutamate + Ammonia (R00256, EC 6.3.5.5). Catalysed by carbamoyl-phosphate synthase large subunit: carB; carbamoyl-phosphate synthase small subunit: carA.
- L-Proline <=> (S)-1-Pyrroline-5-carboxylate. L-Proline + NAD+ <=> (S)-1-Pyrroline-5-carboxylate + NADH + H+ (R01248, EC 1.5.1.2). Catalysed by pyrroline-5-carboxylate reductase: proC (RNZ46_09400), proC (RNZ46_11515).
- L-Proline <=> (S)-1-Pyrroline-5-carboxylate. L-Proline + NADP+ <=> (S)-1-Pyrroline-5-carboxylate + NADPH + H+ (R01251, EC 1.5.1.2). Catalysed by pyrroline-5-carboxylate reductase: proC.
- ATP + Glycerol <=> ADP + sn-Glycerol 3-phosphate (R00847, EC 2.7.1.30). Catalysed by glycerol kinase: glpK (RNZ46_06680).
- Phosphatidylserine <=> Phosphatidylethanolamine. Phosphatidylserine <=> Phosphatidylethanolamine + CO2 (R02055, EC 4.1.1.65). Catalysed by phosphatidylserine decarboxylase: RNZ46_11370.
- L-Ornithine <=> L-Glutamate 5-semialdehyde. L-Ornithine + 2-Oxoglutarate <=> L-Glutamate 5-semialdehyde + L-Glutamate (R00667, EC 2.6.1.13). Catalysed by ornithine--oxo-acid transaminase: rocD (RNZ46_16590).
- N-Acetyl-L-glutamate 5-semialdehyde <=> N-Acetyl-L-glutamate 5-phosphate. N-Acetyl-L-glutamate 5-semialdehyde + Orthophosphate + NADP+ <=> N-Acetyl-L-glutamate 5-phosphate + NADPH + H+ (R03443, EC 1.2.1.38). Catalysed by N-acetyl-gamma-glutamyl-phosphate reductase: argC (RNZ46_09395).
- D-Ribulose 5-phosphate <=> D-Xylulose 5-phosphate (R01529, EC 5.1.3.1). Catalysed by ribulose-phosphate 3-epimerase: rpe (RNZ46_03615).
- 2-Polyprenyl-6-methoxy-1,4-benzoquinone <=> 2-Polyprenyl-3-methyl-6-methoxy-1,4-benzoquinone. 2-Polyprenyl-6-methoxy-1,4-benzoquinone + S-Adenosyl-L-methionine <=> 2-Polyprenyl-3-methyl-6-methoxy-1,4-benzoquinone + S-Adenosyl-L-homocysteine (R08774). Catalysed by demethylmenaquinone methyltransferase / 2-methoxy-6-polyprenyl-1,4-benzoquinol methylase: ubiE.
- D-Fructose 6-phosphate <=> D-Fructose 1,6-bisphosphate. ATP + D-Fructose 6-phosphate <=> ADP + D-Fructose 1,6-bisphosphate (R00756, EC 2.7.1.11). Catalysed by 6-phosphofructokinase 1: pfkA (RNZ46_16070).
- D-Fructose 1,6-bisphosphate <=> Glycerone phosphate + D-Glyceraldehyde 3-phosphate (R01068, EC 4.1.2.13). Catalysed by fructose-bisphosphate aldolase, class II: fbaA (RNZ46_09920).
- D-Glyceraldehyde 3-phosphate <=> Glycerone phosphate (R01015, EC 5.3.1.1). Catalysed by triosephosphate isomerase (TIM): tpiA (RNZ46_10710).
- D-Ribose 5-phosphate <=> 5-Phospho-alpha-D-ribose 1-diphosphate. ATP + D-Ribose 5-phosphate <=> AMP + 5-Phospho-alpha-D-ribose 1-diphosphate (R01049, EC 2.7.6.1). Catalysed by ribose-phosphate pyrophosphokinase: RNZ46_07490.
- D-Ribose 5-phosphate <=> D-Ribulose 5-phosphate (R01056, EC 5.3.1.6). Catalysed by ribose 5-phosphate isomerase B: rpiB (RNZ46_07005).
- D-Glyceraldehyde 3-phosphate + Sedoheptulose 7-phosphate <=> D-Erythrose 4-phosphate + D-Fructose 6-phosphate. Sedoheptulose 7-phosphate + D-Glyceraldehyde 3-phosphate <=> D-Erythrose 4-phosphate + D-Fructose 6-phosphate (R08575, EC 2.2.1.2). Catalysed by transaldolase: fsa (RNZ46_15890).
- D-Fructose 6-phosphate <=> D-Fructose 1,6-bisphosphate. D-Fructose 1,6-bisphosphate + H2O <=> D-Fructose 6-phosphate + Orthophosphate (R00762, EC 3.1.3.11). Catalysed by fructose-1,6-bisphosphatase I: fbp (RNZ46_08155).
- 2-Oxoadipate <=> Glutaryl-CoA. 2-Oxoadipate + CoA + NAD+ <=> Glutaryl-CoA + CO2 + NADH + H+ (R01933, EC 1.2.1.-). Catalysed by dihydrolipoyl dehydrogenase: lpdA; 2-oxoglutarate dehydrogenase E2 component (dihydrolipoamide succinyltransferase): odhB.
- Indole <=> L-Tryptophan. L-Serine + Indole <=> L-Tryptophan + H2O (R00674, EC 4.2.1.20). Catalysed by tryptophan synthase alpha chain: trpA; tryptophan synthase beta chain: trpB.
- N1-(3-Aminopropyl)agmatine <=> Spermidine. N1-(3-Aminopropyl)agmatine + H2O <=> Spermidine + Urea (R10347, EC 3.5.3.24). Catalysed by N1-aminopropylagmatine ureohydrolase: speB (RNZ46_04460).
- Propanoyl-CoA <=> (S)-Methylmalonyl-CoA. ATP + Propanoyl-CoA + HCO3- <=> ADP + Orthophosphate + (S)-Methylmalonyl-CoA (R01859, EC 6.4.1.3). Catalysed by propionyl-CoA carboxylase beta subunit: RNZ46_16720.
- Isocitrate <=> Oxalosuccinate. Isocitrate + NADP+ <=> Oxalosuccinate + NADPH + H+ (R01899, EC 1.1.1.42). Catalysed by isocitrate dehydrogenase: RNZ46_00670.
- Oxalosuccinate <=> 2-Oxoglutarate. Oxalosuccinate <=> 2-Oxoglutarate + CO2 (R00268, EC 1.1.1.42). Catalysed by isocitrate dehydrogenase: RNZ46_00670.
- (S)-Malate <=> Fumarate. (S)-Malate <=> Fumarate + H2O (R01082, EC 4.2.1.2). Catalysed by fumarate hydratase, class II: fumC (RNZ46_15715).
- alpha-D-Glucose 6-phosphate <=> beta-D-Glucose 6-phosphate (R02739, EC 5.3.1.9). Catalysed by glucose-6-phosphate isomerase: pgi (RNZ46_05585).
- D-Glucono-1,5-lactone 6-phosphate <=> 6-Phospho-D-gluconate. D-Glucono-1,5-lactone 6-phosphate + H2O <=> 6-Phospho-D-gluconate (R02035, EC 3.1.1.31). Catalysed by 6-phosphogluconolactonase: RNZ46_05250.
- alpha-D-Glucose 6-phosphate <=> beta-D-Fructose 6-phosphate (R02740, EC 5.3.1.9). Catalysed by glucose-6-phosphate isomerase: pgi.
- alpha-D-Glucose 6-phosphate <=> D-Fructose 6-phosphate (R13199, EC 5.3.1.9). Catalysed by glucose-6-phosphate isomerase: pgi.
- D-Glucose 6-phosphate <=> D-Glucose. ATP + D-Glucose <=> ADP + D-Glucose 6-phosphate (R00299, EC 2.7.1.2). Catalysed by glucokinase: RNZ46_14245.
- D-Glucose 6-phosphate <=> D-Fructose 6-phosphate (R00771, EC 5.3.1.9). Catalysed by glucose-6-phosphate isomerase: pgi.
- Starch <=> Maltose + Dextrin. Starch <=> Dextrin + Maltose (R02112, EC 3.2.1.1). Catalysed by alpha-amylase: RNZ46_12710.
- Maltodextrin <=> Maltose. Maltodextrin + H2O <=> Maltose (R11262, EC 3.2.1.1). Catalysed by alpha-amylase: RNZ46_12710.
- Succinate <=> Succinyl-CoA. ATP + Succinate + CoA <=> ADP + Orthophosphate + Succinyl-CoA (R00405, EC 6.2.1.5). Catalysed by succinyl-CoA synthetase alpha subunit: sucD (RNZ46_15185); succinyl-CoA synthetase beta subunit: sucC (RNZ46_01425).
- Succinate <=> Fumarate. Quinone + Succinate <=> Hydroquinone + Fumarate (R02164, EC 1.3.5.1). Catalysed by succinate dehydrogenase flavoprotein subunit: RNZ46_05825; succinate dehydrogenase cytochrome b subunit: RNZ46_05820.
- L-Threonine <=> 2-Oxobutanoate. L-Threonine <=> 2-Oxobutanoate + Ammonia (R00996, EC 4.3.1.19). Catalysed by threonine dehydratase: ilvA.
- Fe-coproporphyrin III <=> Coproporphyrin III. Fe-coproporphyrin III + 2 H+ <=> Coproporphyrin III + Fe2+ (R11329, EC 4.99.1.9). Catalysed by protoporphyrin/coproporphyrin ferrochelatase: hemH.
- IMP <=> 1-(5'-Phosphoribosyl)-5-formamido-4-imidazolecarboxamide. IMP + H2O <=> 1-(5'-Phosphoribosyl)-5-formamido-4-imidazolecarboxamide (R01127, EC 3.5.4.10). Catalysed by phosphoribosylaminoimidazolecarboxamide formyltransferase / IMP cyclohydrolase: purH (RNZ46_03410).
- IMP <=> Xanthosine 5'-phosphate. IMP + NAD+ + H2O <=> Xanthosine 5'-phosphate + NADH + H+ (R01130, EC 1.1.1.205). Catalysed by IMP dehydrogenase: guaB (RNZ46_11075).
- Xanthosine 5'-phosphate <=> Xanthosine. Xanthosine 5'-phosphate + H2O <=> Xanthosine + Orthophosphate (R02719, EC 3.1.3.5). Catalysed by 5'/3'-nucleotidase: surE (RNZ46_03750).
- Xanthosine <=> Xanthine. Xanthosine + Orthophosphate <=> Xanthine + alpha-D-Ribose 1-phosphate (R02297, EC 2.4.2.1). Catalysed by purine-nucleoside phosphorylase: RNZ46_04090; purine-nucleoside phosphorylase: deoD (RNZ46_14160).
- L-Asparagine <=> L-Aspartate. ATP + L-Aspartate + Ammonia <=> AMP + Diphosphate + L-Asparagine (R00483, EC 6.3.1.1). Catalysed by aspartate--ammonia ligase: asnA (RNZ46_07085).
- L-Asparagine <=> L-Aspartate. L-Asparagine + H2O <=> L-Aspartate + Ammonia (R00485, EC 3.5.1.1). Catalysed by L-asparaginase / beta-aspartyl-peptidase: RNZ46_07710.
- Sulfate <=> Adenylyl sulfate. ATP + Sulfate <=> Diphosphate + Adenylyl sulfate (R00529, EC 2.7.7.4). Catalysed by sulfate adenylyltransferase subunit 1: RNZ46_04355; sulfate adenylyltransferase subunit 2: cysD (RNZ46_04360).
- L-Asparagine <=> L-Aspartate. ATP + L-Aspartate + L-Glutamine + H2O <=> AMP + Diphosphate + L-Asparagine + L-Glutamate (R00578, EC 6.3.5.4). Catalysed by asparagine synthase (glutamine-hydrolysing): asnB (RNZ46_13165).
- alpha-D-Glucose <=> beta-D-Glucose (R01602, EC 5.1.3.3). Catalysed by aldose 1-epimerase: RNZ46_03640.
- beta-D-Glucose <=> beta-D-Glucose 6-phosphate. ATP + beta-D-Glucose <=> ADP + beta-D-Glucose 6-phosphate (R01600, EC 2.7.1.2). Catalysed by glucokinase: RNZ46_14245.
- alpha-D-Glucose <=> alpha-D-Glucose 6-phosphate. ATP + alpha-D-Glucose <=> ADP + alpha-D-Glucose 6-phosphate (R01786, EC 2.7.1.2). Catalysed by glucokinase: RNZ46_14245.
- N-Acetylornithine <=> N-Acetyl-L-glutamate 5-semialdehyde. N-Acetylornithine + 2-Oxoglutarate <=> N-Acetyl-L-glutamate 5-semialdehyde + L-Glutamate (R02283, EC 2.6.1.11). Catalysed by acetylornithine/N-succinyldiaminopimelate aminotransferase: RNZ46_11555.
- Prunasin <=> Mandelonitrile. Prunasin + H2O <=> Mandelonitrile + D-Glucose (R02558, EC 3.2.1.21). Catalysed by beta-glucosidase: bglX, RNZ46_07930.
- Prunasin <=> Amygdalin. Prunasin + D-Glucose <=> Amygdalin + H2O (R02985, EC 3.2.1.21). Catalysed by beta-glucosidase: bglX, RNZ46_07930.
- 5-Phosphoribosylamine <=> 5'-Phosphoribosylglycinamide. ATP + 5-Phosphoribosylamine + Glycine <=> ADP + Orthophosphate + 5'-Phosphoribosylglycinamide (R04144, EC 6.3.4.13). Catalysed by phosphoribosylamine---glycine ligase: purD (RNZ46_07265).
- 5'-Phosphoribosylglycinamide <=> 5'-Phosphoribosyl-N-formylglycinamide. 10-Formyltetrahydrofolate + 5'-Phosphoribosylglycinamide <=> Tetrahydrofolate + 5'-Phosphoribosyl-N-formylglycinamide (R04325, EC 2.1.2.2). Catalysed by phosphoribosylglycinamide formyltransferase 1: RNZ46_05990.
- 5'-Phosphoribosyl-N-formylglycinamide <=> 2-(Formamido)-N1-(5'-phosphoribosyl)acetamidine. ATP + 5'-Phosphoribosyl-N-formylglycinamide + L-Glutamine + H2O <=> ADP + Orthophosphate + 2-(Formamido)-N1-(5'-phosphoribosyl)acetamidine + L-Glutamate (R04463, EC 6.3.5.3). Catalysed by phosphoribosylformylglycinamidine synthase: purL (RNZ46_02940).
- 5-Carboxyamino-1-(5-phospho-D-ribosyl)imidazole <=> 1-(5-Phospho-D-ribosyl)-5-amino-4-imidazolecarboxylate (R07405, EC 5.4.99.18). Catalysed by 5-(carboxyamino)imidazole ribonucleotide mutase: purE (RNZ46_09790).
- 1-(5'-Phosphoribosyl)-5-amino-4-(N-succinocarboxamide)-imidazole <=> 1-(5'-Phosphoribosyl)-5-amino-4-imidazolecarboxamide. 1-(5'-Phosphoribosyl)-5-amino-4-(N-succinocarboxamide)-imidazole <=> Fumarate + 1-(5'-Phosphoribosyl)-5-amino-4-imidazolecarboxamide (R04559, EC 4.3.2.2). Catalysed by adenylosuccinate lyase: purB (RNZ46_03140).
- 1-(5'-Phosphoribosyl)-5-amino-4-imidazolecarboxamide <=> 1-(5'-Phosphoribosyl)-5-formamido-4-imidazolecarboxamide. 10-Formyltetrahydrofolate + 1-(5'-Phosphoribosyl)-5-amino-4-imidazolecarboxamide <=> Tetrahydrofolate + 1-(5'-Phosphoribosyl)-5-formamido-4-imidazolecarboxamide (R04560, EC 2.1.2.3). Catalysed by phosphoribosylaminoimidazolecarboxamide formyltransferase / IMP cyclohydrolase: purH.
- 2-Octaprenyl-6-methoxy-1,4-benzoquinone <=> 2-Octaprenyl-3-methyl-6-methoxy-1,4-benzoquinone. 2-Octaprenyl-6-methoxy-1,4-benzoquinone + S-Adenosyl-L-methionine <=> 2-Octaprenyl-3-methyl-6-methoxy-1,4-benzoquinone + S-Adenosyl-L-homocysteine (R04990). Catalysed by demethylmenaquinone methyltransferase / 2-methoxy-6-polyprenyl-1,4-benzoquinol methylase: ubiE.
- Sucrose <=> D-Fructose. Sucrose + H2O <=> D-Fructose + D-Glucose (R00801, EC 3.2.1.20). Catalysed by alpha-glucosidase: RNZ46_06905.
- (S)-3-Methyl-2-oxopentanoic acid + Enzyme N6-(lipoyl)lysine <=> [Dihydrolipoyllysine-residue (2-methylpropanoyl)transferase] S-(2-methylbutanoyl)dihydrolipoyllysine + CO2 (R04225, EC 1.2.4.4). Catalysed by 2-oxoisovalerate dehydrogenase E1 component: RNZ46_14885.
- Prephytoene diphosphate <=> all-trans-Phytoene + Diphosphate (R07270, EC 2.5.1.32). Catalysed by 15-cis-phytoene synthase: RNZ46_01245.
- Enzyme N6-(dihydrolipoyl)lysine + NAD+ <=> Enzyme N6-(lipoyl)lysine + NADH + H+ (R07618, EC 1.8.1.4). Catalysed by dihydrolipoyl dehydrogenase: lpdA.

The pathway described above: Biosynthesis of secondary metabolites - Hwangdonia lutea
KEGG pathway hws01110

Modules complete in this genome:
- Lysine biosynthesis, DAP aminotransferase pathway, aspartate => lysine (M00527)
- Valine/isoleucine biosynthesis, pyruvate => valine / 2-oxobutanoate => isoleucine (M00019)
- Tryptophan biosynthesis, chorismate => tryptophan (M00023)
- Histidine biosynthesis, PRPP => histidine (M00026)
- Heme biosynthesis, plants and bacteria, glutamate => heme (M00121)
- Lycopene biosynthesis, geranylgeranyl-PP => lycopene (M00097)
- Leucine biosynthesis, 2-oxoisovalerate => 2-oxoisocaproate (M00432)
- dTDP-L-Rha biosynthesis, Glc-1P => dTDP-L-Rha (M00793)
- Zeaxanthin biosynthesis, lycopene => beta-carotene => zeaxanthin (M01045)
